Pathway: Biosynthesis of amino acids - Providencia alcalifaciens
KEGG pathway pala01230
Organism: Providencia alcalifaciens (Prokaryotes > Bacteria > Enterobacteria > Providencia)
Projected from a reference pathway through KEGG orthologs, so not all of it need apply to this organism.
Class: Pathway map

Valine/isoleucine biosynthesis, pyruvate => valine / 2-oxobutanoate => isoleucine (module M00019, complete in this genome)
(1) Pyruvate => (S)-2-Acetolactate. (S)-2-Acetolactate + CO2 <=> 2 Pyruvate (R00226, EC 2.2.1.6). Catalysed by acetolactate synthase I/II/III large subunit: ilvB (CO695_02155), CO695_05655, CO695_09920; acetolactate synthase I/III small subunit: CO695_02150, CO695_09925; acetolactate synthase II small subunit: CO695_05660.
(2) (S)-2-Acetolactate <=> 3-Hydroxy-3-methyl-2-oxobutanoic acid (R05071, EC 1.1.1.86). Catalysed by ketol-acid reductoisomerase: CO695_05685.
(3) 3-Hydroxy-3-methyl-2-oxobutanoic acid => (R)-2,3-Dihydroxy-3-methylbutanoate. (R)-2,3-Dihydroxy-3-methylbutanoate + NADP+ <=> 3-Hydroxy-3-methyl-2-oxobutanoic acid + NADPH + H+ (R04440, EC 1.1.1.86). Catalysed by ketol-acid reductoisomerase: CO695_05685.
* Alternative to steps 2-3: (S)-2-Acetolactate => (R)-2,3-Dihydroxy-3-methylbutanoate. (R)-2,3-Dihydroxy-3-methylbutanoate + NADP+ <=> (S)-2-Acetolactate + NADPH + H+ (R04439, EC 1.1.1.86). Catalysed by ketol-acid reductoisomerase: CO695_05685.
(4) (R)-2,3-Dihydroxy-3-methylbutanoate => 3-Methyl-2-oxobutanoic acid. (R)-2,3-Dihydroxy-3-methylbutanoate <=> 3-Methyl-2-oxobutanoic acid + H2O (R04441, EC 4.2.1.9). Catalysed by dihydroxy-acid dehydratase: CO695_05670.
(5) 3-Methyl-2-oxobutanoic acid <=> L-Valine. L-Valine + 2-Oxoglutarate <=> 3-Methyl-2-oxobutanoic acid + L-Glutamate (R01214, EC 2.6.1.42). Catalysed by branched-chain amino acid aminotransferase: CO695_05665.
(6) New starting compound: 2-Oxobutanoate => (S)-2-Aceto-2-hydroxybutanoate. Pyruvate + 2-Oxobutanoate <=> (S)-2-Aceto-2-hydroxybutanoate + CO2 (R08648, EC 2.2.1.6). Catalysed by acetolactate synthase I/II/III large subunit: ilvB, CO695_05655, CO695_09920; acetolactate synthase I/III small subunit: CO695_02150, CO695_09925; acetolactate synthase II small subunit: CO695_05660.
(7) (S)-2-Aceto-2-hydroxybutanoate <=> (R)-3-Hydroxy-3-methyl-2-oxopentanoate (R05069, EC 1.1.1.86). Catalysed by ketol-acid reductoisomerase: CO695_05685.
(8) (R)-3-Hydroxy-3-methyl-2-oxopentanoate => (R)-2,3-Dihydroxy-3-methylpentanoate. (R)-2,3-Dihydroxy-3-methylpentanoate + NADP+ <=> (R)-3-Hydroxy-3-methyl-2-oxopentanoate + NADPH + H+ (R05068, EC 1.1.1.86). Catalysed by ketol-acid reductoisomerase: CO695_05685.
(9) (R)-2,3-Dihydroxy-3-methylpentanoate => (S)-3-Methyl-2-oxopentanoic acid. (R)-2,3-Dihydroxy-3-methylpentanoate <=> (S)-3-Methyl-2-oxopentanoic acid + H2O (R05070, EC 4.2.1.9). Catalysed by dihydroxy-acid dehydratase: CO695_05670.
(10) (S)-3-Methyl-2-oxopentanoic acid <=> L-Isoleucine. L-Isoleucine + 2-Oxoglutarate <=> (S)-3-Methyl-2-oxopentanoic acid + L-Glutamate (R02199, EC 2.6.1.42). Catalysed by branched-chain amino acid aminotransferase: CO695_05665.

Lysine biosynthesis, succinyl-DAP pathway, aspartate => lysine (module M00016, complete in this genome)
(1) L-Aspartate => 4-Phospho-L-aspartate. ATP + L-Aspartate <=> ADP + 4-Phospho-L-aspartate (R00480, EC 2.7.2.4). Catalysed by aspartate kinase: CO695_02710; bifunctional aspartokinase / homoserine dehydrogenase 1: CO695_01660; bifunctional aspartokinase / homoserine dehydrogenase 2: metL (CO695_05225).
(2) 4-Phospho-L-aspartate => L-Aspartate 4-semialdehyde. L-Aspartate 4-semialdehyde + Orthophosphate + NADP+ <=> 4-Phospho-L-aspartate + NADPH + H+ (R02291, EC 1.2.1.11). Catalysed by aspartate-semialdehyde dehydrogenase: asd (CO695_04670).
(3) L-Aspartate 4-semialdehyde => (2S,4S)-4-Hydroxy-2,3,4,5-tetrahydrodipicolinate. L-Aspartate 4-semialdehyde + Pyruvate <=> (2S,4S)-4-Hydroxy-2,3,4,5-tetrahydrodipicolinate + H2O (R10147, EC 4.3.3.7). Catalysed by 4-hydroxy-tetrahydrodipicolinate synthase: CO695_13450, dapA (CO695_15345).
(4) (2S,4S)-4-Hydroxy-2,3,4,5-tetrahydrodipicolinate => 2,3,4,5-Tetrahydrodipicolinate. 2,3,4,5-Tetrahydrodipicolinate + NAD+ + H2O <=> (2S,4S)-4-Hydroxy-2,3,4,5-tetrahydrodipicolinate + NADH + H+ (R04198, EC 1.17.1.8). Catalysed by 4-hydroxy-tetrahydrodipicolinate reductase: CO695_01545. Alternatively: 2,3,4,5-Tetrahydrodipicolinate + NADP+ + H2O <=> (2S,4S)-4-Hydroxy-2,3,4,5-tetrahydrodipicolinate + NADPH + H+ (R04199, EC 1.17.1.8). Catalysed by 4-hydroxy-tetrahydrodipicolinate reductase: CO695_01545.
(5) 2,3,4,5-Tetrahydrodipicolinate => N-Succinyl-2-L-amino-6-oxoheptanedioate. Succinyl-CoA + 2,3,4,5-Tetrahydrodipicolinate + H2O <=> CoA + N-Succinyl-2-L-amino-6-oxoheptanedioate (R04365, EC 2.3.1.117). Catalysed by 2,3,4,5-tetrahydropyridine-2,6-dicarboxylate N-succinyltransferase: dapD (CO695_08680).
(6) N-Succinyl-2-L-amino-6-oxoheptanedioate => N-Succinyl-LL-2,6-diaminoheptanedioate. N-Succinyl-LL-2,6-diaminoheptanedioate + 2-Oxoglutarate <=> N-Succinyl-2-L-amino-6-oxoheptanedioate + L-Glutamate (R04475, EC 2.6.1.17). Catalysed by acetylornithine/N-succinyldiaminopimelate aminotransferase: CO695_03125.
(7) N-Succinyl-LL-2,6-diaminoheptanedioate => LL-2,6-Diaminoheptanedioate. N-Succinyl-LL-2,6-diaminoheptanedioate + H2O <=> Succinate + LL-2,6-Diaminoheptanedioate (R02734, EC 3.5.1.18). Catalysed by succinyl-diaminopimelate desuccinylase: CO695_13520.
(8) LL-2,6-Diaminoheptanedioate <=> meso-2,6-Diaminoheptanedioate (R02735, EC 5.1.1.7). Catalysed by diaminopimelate epimerase: CO695_05840.
(9) meso-2,6-Diaminoheptanedioate => L-Lysine. meso-2,6-Diaminoheptanedioate <=> L-Lysine + CO2 (R00451, EC 4.1.1.20). Catalysed by diaminopimelate decarboxylase: CO695_00425.

Methionine biosynthesis, aspartate => homoserine => methionine (module M00017, complete in this genome)
(1) L-Aspartate => 4-Phospho-L-aspartate. Reaction R00480 (CO695_02710, CO695_01660, metL), as in step 1 of module M00016.
(2) 4-Phospho-L-aspartate => L-Aspartate 4-semialdehyde. Reaction R02291 (asd), as in step 2 of module M00016.
(3) L-Aspartate 4-semialdehyde => L-Homoserine. L-Homoserine + NAD+ <=> L-Aspartate 4-semialdehyde + NADH + H+ (R01773, EC 1.1.1.3). Catalysed by bifunctional aspartokinase / homoserine dehydrogenase 1: CO695_01660; bifunctional aspartokinase / homoserine dehydrogenase 2: metL. Alternatively: L-Homoserine + NADP+ <=> L-Aspartate 4-semialdehyde + NADPH + H+ (R01775, EC 1.1.1.3). Catalysed by bifunctional aspartokinase / homoserine dehydrogenase 1: CO695_01660; bifunctional aspartokinase / homoserine dehydrogenase 2: metL.
(4) L-Homoserine => O-Succinyl-L-homoserine. Succinyl-CoA + L-Homoserine <=> CoA + O-Succinyl-L-homoserine (R01777, EC 2.3.1.46). Catalysed by homoserine O-succinyltransferase/O-acetyltransferase: CO695_02780.
(5) O-Succinyl-L-homoserine => L-Cystathionine. O-Succinyl-L-homoserine + L-Cysteine <=> L-Cystathionine + Succinate (R03260, EC 2.5.1.48). Catalysed by cystathionine gamma-synthase: CO695_05220.
(6) From the product of step 3: L-Homoserine => O-Phospho-L-homoserine. ATP + L-Homoserine <=> ADP + O-Phospho-L-homoserine (R01771, EC 2.7.1.39). Catalysed by homoserine kinase: CO695_01655.
(7) O-Phospho-L-homoserine => L-Cystathionine. Reaction R13363. No gene is listed for this step.
(8) L-Cystathionine => L-Homocysteine. L-Cystathionine + H2O <=> L-Homocysteine + Ammonia + Pyruvate (R01286, EC 4.4.1.13). Catalysed by cysteine-S-conjugate beta-lyase: CO695_01520.
(9) L-Homocysteine => L-Methionine. 5-Methyltetrahydrofolate + L-Homocysteine <=> Tetrahydrofolate + L-Methionine (R00946, EC 2.1.1.13). Catalysed by 5-methyltetrahydrofolate--homocysteine methyltransferase: CO695_02730. Alternatively: 5-Methyltetrahydropteroyltri-L-glutamate + L-Homocysteine <=> Tetrahydropteroyltri-L-glutamate + L-Methionine (R04405, EC 2.1.1.14). Catalysed by 5-methyltetrahydropteroyltriglutamate--homocysteine methyltransferase: CO695_02110, CO695_10430.

Histidine biosynthesis, PRPP => histidine (module M00026, complete in this genome)
(1) 5-Phospho-alpha-D-ribose 1-diphosphate => 1-(5-Phospho-D-ribosyl)-ATP. 1-(5-Phospho-D-ribosyl)-ATP + Diphosphate <=> ATP + 5-Phospho-alpha-D-ribose 1-diphosphate (R01071, EC 2.4.2.17). Catalysed by ATP phosphoribosyltransferase: CO695_17970.
(2) 1-(5-Phospho-D-ribosyl)-ATP => Phosphoribosyl-AMP. 1-(5-Phospho-D-ribosyl)-ATP + H2O <=> Phosphoribosyl-AMP + Diphosphate (R04035, EC 3.6.1.31). Catalysed by phosphoribosyl-AMP cyclohydrolase / phosphoribosyl-ATP pyrophosphohydrolase: CO695_18005.
(3) Phosphoribosyl-AMP => 5-(5-Phospho-D-ribosylaminoformimino)-1-(5-phosphoribosyl)-imidazole-4-carboxamide. Phosphoribosyl-AMP + H2O <=> 5-(5-Phospho-D-ribosylaminoformimino)-1-(5-phosphoribosyl)-imidazole-4-carboxamide (R04037, EC 3.5.4.19). Catalysed by phosphoribosyl-AMP cyclohydrolase / phosphoribosyl-ATP pyrophosphohydrolase: CO695_18005.
(4) 5-(5-Phospho-D-ribosylaminoformimino)-1-(5-phosphoribosyl)-imidazole-4-carboxamide <=> N-(5'-Phospho-D-1'-ribulosylformimino)-5-amino-1-(5''-phospho-D-ribosyl)-4-imidazolecarboxamide (R04640, EC 5.3.1.16). Catalysed by phosphoribosylformimino-5-aminoimidazole carboxamide ribotide isomerase: hisA (CO695_17995).
(5) N-(5'-Phospho-D-1'-ribulosylformimino)-5-amino-1-(5''-phospho-D-ribosyl)-4-imidazolecarboxamide => D-erythro-1-(Imidazol-4-yl)glycerol 3-phosphate. N-(5'-Phospho-D-1'-ribulosylformimino)-5-amino-1-(5''-phospho-D-ribosyl)-4-imidazolecarboxamide + L-Glutamine <=> D-erythro-1-(Imidazol-4-yl)glycerol 3-phosphate + 1-(5'-Phosphoribosyl)-5-amino-4-imidazolecarboxamide + L-Glutamate (R04558, EC 4.3.2.10). Catalysed by imidazole glycerol-phosphate synthase subunit HisF: hisF (CO695_18000); imidazole glycerol-phosphate synthase subunit HisH: hisH (CO695_17990).
(6) D-erythro-1-(Imidazol-4-yl)glycerol 3-phosphate => 3-(Imidazol-4-yl)-2-oxopropyl phosphate. D-erythro-1-(Imidazol-4-yl)glycerol 3-phosphate <=> 3-(Imidazol-4-yl)-2-oxopropyl phosphate + H2O (R03457, EC 4.2.1.19). Catalysed by imidazoleglycerol-phosphate dehydratase / histidinol-phosphatase: CO695_17985.
(7) 3-(Imidazol-4-yl)-2-oxopropyl phosphate => L-Histidinol phosphate. L-Histidinol phosphate + 2-Oxoglutarate <=> 3-(Imidazol-4-yl)-2-oxopropyl phosphate + L-Glutamate (R03243, EC 2.6.1.9). Catalysed by histidinol-phosphate aminotransferase: CO695_13225, CO695_17980.
(8) L-Histidinol phosphate => L-Histidinol. L-Histidinol phosphate + H2O <=> L-Histidinol + Orthophosphate (R03013, EC 3.1.3.15). Catalysed by imidazoleglycerol-phosphate dehydratase / histidinol-phosphatase: CO695_17985.
(9) L-Histidinol => L-Histidinal. L-Histidinol + NAD+ <=> L-Histidinal + NADH + H+ (R03012, EC 1.1.1.23). Catalysed by histidinol dehydrogenase: hisD (CO695_17975).
(10) L-Histidinal => L-Histidine. L-Histidinal + H2O + NAD+ <=> L-Histidine + NADH + H+ (R01163, EC 1.1.1.23). Catalysed by histidinol dehydrogenase: hisD.

Shikimate pathway, phosphoenolpyruvate + erythrose-4P => chorismate (module M00022, complete in this genome)
(1) Phosphoenolpyruvate + D-Erythrose 4-phosphate => 2-Dehydro-3-deoxy-D-arabino-heptonate 7-phosphate. Phosphoenolpyruvate + D-Erythrose 4-phosphate + H2O <=> 2-Dehydro-3-deoxy-D-arabino-heptonate 7-phosphate + Orthophosphate (R01826, EC 2.5.1.54). Catalysed by 3-deoxy-7-phosphoheptulonate synthase: CO695_00210, CO695_15955, CO695_18385.
(2) 2-Dehydro-3-deoxy-D-arabino-heptonate 7-phosphate => 3-Dehydroquinate. 2-Dehydro-3-deoxy-D-arabino-heptonate 7-phosphate <=> 3-Dehydroquinate + Orthophosphate (R03083, EC 4.2.3.4). Catalysed by 3-dehydroquinate synthase: CO695_04330.
(3) 3-Dehydroquinate => 3-Dehydroshikimate. 3-Dehydroquinate <=> 3-Dehydroshikimate + H2O (R03084, EC 4.2.1.10). Catalysed by 3-dehydroquinate dehydratase II: aroQ (CO695_07460).
(4) 3-Dehydroshikimate => Shikimate. Shikimate + NADP+ <=> 3-Dehydroshikimate + NADPH + H+ (R02413, EC 1.1.1.25). Catalysed by shikimate dehydrogenase: CO695_05595.
(5) Shikimate => Shikimate 3-phosphate. ATP + Shikimate <=> ADP + Shikimate 3-phosphate (R02412, EC 2.7.1.71). Catalysed by shikimate kinase: CO695_00310, CO695_04325.
(6) Shikimate 3-phosphate => 5-O-(1-Carboxyvinyl)-3-phosphoshikimate. Phosphoenolpyruvate + Shikimate 3-phosphate <=> Orthophosphate + 5-O-(1-Carboxyvinyl)-3-phosphoshikimate (R03460, EC 2.5.1.19). Catalysed by 3-phosphoshikimate 1-carboxyvinyltransferase: aroA (CO695_17420).
(7) 5-O-(1-Carboxyvinyl)-3-phosphoshikimate => Chorismate. 5-O-(1-Carboxyvinyl)-3-phosphoshikimate <=> Chorismate + Orthophosphate (R01714, EC 4.2.3.5). Catalysed by chorismate synthase: CO695_11555.

Tryptophan biosynthesis, chorismate => tryptophan (module M00023, complete in this genome)
(1) Chorismate => Anthranilate. Chorismate + Ammonia <=> Anthranilate + Pyruvate + H2O (R00985, EC 4.1.3.27). Catalysed by anthranilate synthase component I: CO695_14270; anthranilate synthase component II: CO695_14265. Alternatively: Chorismate + L-Glutamine <=> Anthranilate + Pyruvate + L-Glutamate (R00986, EC 4.1.3.27). Catalysed by anthranilate synthase component I: CO695_14270; anthranilate synthase component II: CO695_14265.
(2) Anthranilate => N-(5-Phospho-D-ribosyl)anthranilate. N-(5-Phospho-D-ribosyl)anthranilate + Diphosphate <=> Anthranilate + 5-Phospho-alpha-D-ribose 1-diphosphate (R01073, EC 2.4.2.18). Catalysed by anthranilate phosphoribosyltransferase: trpD (CO695_14260).
(3) N-(5-Phospho-D-ribosyl)anthranilate <=> 1-(2-Carboxyphenylamino)-1-deoxy-D-ribulose 5-phosphate (R03509, EC 5.3.1.24). Catalysed by indole-3-glycerol phosphate synthase / phosphoribosylanthranilate isomerase: CO695_14255.
(4) 1-(2-Carboxyphenylamino)-1-deoxy-D-ribulose 5-phosphate => Indoleglycerol phosphate. 1-(2-Carboxyphenylamino)-1-deoxy-D-ribulose 5-phosphate <=> Indoleglycerol phosphate + CO2 + H2O (R03508, EC 4.1.1.48). Catalysed by indole-3-glycerol phosphate synthase / phosphoribosylanthranilate isomerase: CO695_14255.
(5) Indoleglycerol phosphate => L-Tryptophan. L-Serine + Indoleglycerol phosphate <=> L-Tryptophan + D-Glyceraldehyde 3-phosphate + H2O (R02722, EC 4.2.1.20). Catalysed by tryptophan synthase alpha chain: CO695_14245; tryptophan synthase beta chain: trpB (CO695_14250).

Glycolysis, core module involving three-carbon compounds (module M00002, complete in this genome)
(1) Glycerone phosphate <=> D-Glyceraldehyde 3-phosphate. D-Glyceraldehyde 3-phosphate <=> Glycerone phosphate (R01015, EC 5.3.1.1). Catalysed by triosephosphate isomerase (TIM): CO695_05120.
(2) D-Glyceraldehyde 3-phosphate <=> 3-Phospho-D-glyceroyl phosphate. D-Glyceraldehyde 3-phosphate + Orthophosphate + NAD+ <=> 3-Phospho-D-glyceroyl phosphate + NADH + H+ (R01061, EC 1.2.1.12). Catalysed by glyceraldehyde 3-phosphate dehydrogenase (phosphorylating): CO695_14060.
(3) 3-Phospho-D-glyceroyl phosphate <=> 3-Phospho-D-glycerate. ATP + 3-Phospho-D-glycerate <=> ADP + 3-Phospho-D-glyceroyl phosphate (R01512, EC 2.7.2.3). Catalysed by phosphoglycerate kinase: pgk (CO695_01085).
(4) 3-Phospho-D-glycerate <=> 2-Phospho-D-glycerate. 2-Phospho-D-glycerate <=> 3-Phospho-D-glycerate (R01518, EC 5.4.2.11). Catalysed by 2,3-bisphosphoglycerate-dependent phosphoglycerate mutase: CO695_18370; 2,3-bisphosphoglycerate-dependent phosphoglycerate mutase: CO695_01690.
(5) 2-Phospho-D-glycerate <=> Phosphoenolpyruvate. 2-Phospho-D-glycerate <=> Phosphoenolpyruvate + H2O (R00658, EC 4.2.1.11). Catalysed by enolase 1/2/3: CO695_09300.
(6) Phosphoenolpyruvate => Pyruvate. ATP + Pyruvate <=> ADP + Phosphoenolpyruvate (R00200, EC 2.7.1.40). Catalysed by pyruvate kinase: pyk (CO695_15150), CO695_15880.

Ornithine biosynthesis, glutamate => ornithine (module M00028, complete in this genome)
(1) L-Glutamate => N-Acetyl-L-glutamate. Acetyl-CoA + L-Glutamate <=> CoA + N-Acetyl-L-glutamate (R00259, EC 2.3.1.1). Catalysed by amino-acid N-acetyltransferase: CO695_08240.
(2) N-Acetyl-L-glutamate => N-Acetyl-L-glutamate 5-phosphate. ATP + N-Acetyl-L-glutamate <=> ADP + N-Acetyl-L-glutamate 5-phosphate (R02649, EC 2.7.2.8). Catalysed by acetylglutamate kinase: argB (CO695_05265).
(3) N-Acetyl-L-glutamate 5-phosphate => N-Acetyl-L-glutamate 5-semialdehyde. N-Acetyl-L-glutamate 5-semialdehyde + Orthophosphate + NADP+ <=> N-Acetyl-L-glutamate 5-phosphate + NADPH + H+ (R03443, EC 1.2.1.38). Catalysed by N-acetyl-gamma-glutamyl-phosphate reductase: CO695_05260.
(4) N-Acetyl-L-glutamate 5-semialdehyde => N-Acetylornithine. N-Acetylornithine + 2-Oxoglutarate <=> N-Acetyl-L-glutamate 5-semialdehyde + L-Glutamate (R02283, EC 2.6.1.11). Catalysed by acetylornithine/N-succinyldiaminopimelate aminotransferase: CO695_03125.
(5) N-Acetylornithine => L-Ornithine. N-Acetylornithine + H2O <=> Acetate + L-Ornithine (R00669, EC 3.5.1.16). Catalysed by acetylornithine deacetylase: CO695_05255.

Pentose phosphate pathway, non-oxidative phase, fructose-6P => ribose-5P (module M00007, complete in this genome)
(1) D-Fructose 6-phosphate + D-Glyceraldehyde 3-phosphate <=> D-Erythrose 4-phosphate + D-Xylulose 5-phosphate (R01067, EC 2.2.1.1). Catalysed by transketolase: tkt (CO695_01095).
(2) D-Erythrose 4-phosphate + D-Fructose 6-phosphate <=> Sedoheptulose 7-phosphate + D-Glyceraldehyde 3-phosphate. Sedoheptulose 7-phosphate + D-Glyceraldehyde 3-phosphate <=> D-Erythrose 4-phosphate + D-Fructose 6-phosphate (R08575, EC 2.2.1.2). Catalysed by transaldolase: tal (CO695_01625).
(3) Sedoheptulose 7-phosphate + D-Glyceraldehyde 3-phosphate <=> D-Ribose 5-phosphate + D-Xylulose 5-phosphate (R01641, EC 2.2.1.1). Catalysed by transketolase: tkt.
(4) D-Xylulose 5-phosphate <=> D-Ribulose 5-phosphate. D-Ribulose 5-phosphate <=> D-Xylulose 5-phosphate (R01529, EC 5.1.3.1). Catalysed by ribulose-phosphate 3-epimerase: CO695_04345.
(5) D-Ribulose 5-phosphate <=> D-Ribose 5-phosphate. D-Ribose 5-phosphate <=> D-Ribulose 5-phosphate (R01056, EC 5.3.1.6). Catalysed by ribose 5-phosphate isomerase A: CO695_10145.

Serine biosynthesis, glycerate-3P => serine (module M00020, complete in this genome)
(1) 3-Phospho-D-glycerate <=> 3-Phosphonooxypyruvate. 3-Phospho-D-glycerate + NAD+ <=> 3-Phosphonooxypyruvate + NADH + H+ (R01513, EC 1.1.1.95). Catalysed by D-3-phosphoglycerate dehydrogenase / 2-oxoglutarate reductase: CO695_10150.
(2) 3-Phosphonooxypyruvate <=> O-Phospho-L-serine. O-Phospho-L-serine + 2-Oxoglutarate <=> 3-Phosphonooxypyruvate + L-Glutamate (R04173, EC 2.6.1.52). Catalysed by phosphoserine aminotransferase: CO695_17425.
(3) O-Phospho-L-serine => L-Serine. O-Phospho-L-serine + H2O <=> L-Serine + Orthophosphate (R00582, EC 3.1.3.3). Catalysed by phosphoserine phosphatase: serB (CO695_01735).

Phenylalanine biosynthesis, chorismate => phenylpyruvate => phenylalanine (module M00024, complete in this genome)
(1) Chorismate <=> Prephenate (R01715, EC 5.4.99.5). Catalysed by chorismate mutase / prephenate dehydratase: pheA (CO695_00195); chorismate mutase / prephenate dehydrogenase: tyrA (CO695_00205).
(2) Prephenate => Phenylpyruvate. Prephenate <=> Phenylpyruvate + H2O + CO2 (R01373, EC 4.2.1.51). Catalysed by chorismate mutase / prephenate dehydratase: pheA.
(3) Phenylpyruvate => L-Phenylalanine. L-Phenylalanine + 2-Oxoglutarate <=> Phenylpyruvate + L-Glutamate (R00694, EC 2.6.1.1, 2.6.1.57, 2.6.1.9). Catalysed by aspartate aminotransferase: CO695_17305; histidinol-phosphate aminotransferase: CO695_13225, CO695_17980; aromatic-amino-acid transaminase: CO695_02170.

Tyrosine biosynthesis, chorismate => HPP => tyrosine (module M00025, complete in this genome)
(1) Chorismate => Prephenate. Reaction R01715 (pheA, tyrA), as in step 1 of module M00024.
(2) Prephenate => 3-(4-Hydroxyphenyl)pyruvate. Prephenate + NAD+ <=> 3-(4-Hydroxyphenyl)pyruvate + CO2 + NADH + H+ (R01728, EC 1.3.1.12). Catalysed by chorismate mutase / prephenate dehydrogenase: tyrA.
(3) 3-(4-Hydroxyphenyl)pyruvate => L-Tyrosine. L-Tyrosine + 2-Oxoglutarate <=> 3-(4-Hydroxyphenyl)pyruvate + L-Glutamate (R00734, EC 2.6.1.1, 2.6.1.57, 2.6.1.9). Catalysed by aspartate aminotransferase: CO695_17305; histidinol-phosphate aminotransferase: CO695_13225, CO695_17980; aromatic-amino-acid transaminase: CO695_02170.

Citrate cycle, first carbon oxidation, oxaloacetate => 2-oxoglutarate (module M00010, complete in this genome)
(1) Oxaloacetate + Acetyl-CoA => Citrate. Citrate + CoA <=> Acetyl-CoA + H2O + Oxaloacetate (R00351, EC 2.3.3.1, 2.3.3.5). Catalysed by citrate synthase: gltA (CO695_18530); 2-methylcitrate synthase: CO695_10310.
(2) Citrate => Isocitrate. Citrate <=> cis-Aconitate + H2O (R01325, EC 4.2.1.3). Catalysed by aconitate hydratase 2 / 2-methylisocitrate dehydratase: acnB (CO695_10110); aconitate hydratase A / 2-methylisocitrate dehydratase: acnA (CO695_14335). Then: Isocitrate <=> cis-Aconitate + H2O (R01900, EC 4.2.1.3). Catalysed by aconitate hydratase 2 / 2-methylisocitrate dehydratase: acnB; aconitate hydratase A / 2-methylisocitrate dehydratase: acnA. Alternatively: Citrate <=> Isocitrate (R01324, EC 4.2.1.3). Catalysed by aconitate hydratase 2 / 2-methylisocitrate dehydratase: acnB; aconitate hydratase A / 2-methylisocitrate dehydratase: acnA.
(3) Isocitrate => 2-Oxoglutarate. Isocitrate + NADP+ <=> Oxalosuccinate + NADPH + H+ (R01899, EC 1.1.1.42). Catalysed by isocitrate dehydrogenase: CO695_12790. Then: Oxalosuccinate <=> 2-Oxoglutarate + CO2 (R00268, EC 1.1.1.42). Catalysed by isocitrate dehydrogenase: CO695_12790. Alternatively: Isocitrate + NADP+ <=> 2-Oxoglutarate + CO2 + NADPH + H+ (R00267, EC 1.1.1.42). Catalysed by isocitrate dehydrogenase: CO695_12790.

Proline biosynthesis, glutamate => proline (module M00015, complete in this genome)
(1) L-Glutamate => L-Glutamyl 5-phosphate. ATP + L-Glutamate <=> ADP + L-Glutamyl 5-phosphate (R00239, EC 2.7.2.11). Catalysed by glutamate 5-kinase: CO695_00320.
(2) L-Glutamyl 5-phosphate => L-Glutamate 5-semialdehyde. L-Glutamate 5-semialdehyde + Orthophosphate + NADP+ <=> L-Glutamyl 5-phosphate + NADPH + H+ (R03313, EC 1.2.1.41). Catalysed by glutamate-5-semialdehyde dehydrogenase: proA (CO695_00315).
(3) L-Glutamate 5-semialdehyde => (S)-1-Pyrroline-5-carboxylate. L-Glutamate 5-semialdehyde <=> (S)-1-Pyrroline-5-carboxylate + H2O (R03314). Non-enzymatic.
(4) (S)-1-Pyrroline-5-carboxylate => L-Proline. L-Proline + NADP+ <=> (S)-1-Pyrroline-5-carboxylate + NADPH + H+ (R01251, EC 1.5.1.2). Catalysed by pyrroline-5-carboxylate reductase: CO695_00480.

Arginine biosynthesis, ornithine => arginine (module M00844, complete in this genome)
(1) Carbamoyl phosphate + L-Ornithine => L-Citrulline. Carbamoyl phosphate + L-Ornithine <=> Orthophosphate + L-Citrulline (R01398, EC 2.1.3.3). Catalysed by ornithine carbamoyltransferase: argF (CO695_06450).
(2) L-Citrulline + L-Aspartate => N-(L-Arginino)succinate. ATP + L-Citrulline + L-Aspartate <=> AMP + Diphosphate + N-(L-Arginino)succinate (R01954, EC 6.3.4.5). Catalysed by argininosuccinate synthase: CO695_05270.
(3) N-(L-Arginino)succinate => L-Arginine + Fumarate. N-(L-Arginino)succinate <=> Fumarate + L-Arginine (R01086, EC 4.3.2.1). Catalysed by argininosuccinate lyase: CO695_05275.

Cysteine biosynthesis, serine => cysteine (module M00021, complete in this genome)
(1) L-Serine => O-Acetyl-L-serine. L-Serine + Acetyl-CoA <=> O-Acetyl-L-serine + CoA (R00586, EC 2.3.1.30). Catalysed by serine O-acetyltransferase: CO695_04980.
(2) O-Acetyl-L-serine + Hydrogen sulfide => L-Cysteine. O-Acetyl-L-serine + Hydrogen sulfide <=> L-Cysteine + Acetate (R00897, EC 2.5.1.47). Catalysed by cysteine synthase: cysK (CO695_11335).

Isoleucine biosynthesis, pyruvate => 2-oxobutanoate (module M00535, partly present)
(1) Pyruvate => (R)-2-Methylmalate. Reaction R07399. No gene is listed for this step.
(2) (R)-2-Methylmalate => 2-Methylmaleate. (R)-2-Methylmalate <=> 2-Methylmaleate + H2O (R03896, EC 4.2.1.35). Catalysed by 3-isopropylmalate/(R)-2-methylmalate dehydratase large subunit: leuC (CO695_09895); 3-isopropylmalate/(R)-2-methylmalate dehydratase small subunit: leuD (CO695_09890).
(3) 2-Methylmaleate => D-erythro-3-Methylmalate. 2-Methylmaleate + H2O <=> D-erythro-3-Methylmalate (R03898, EC 4.2.1.35). Catalysed by 3-isopropylmalate/(R)-2-methylmalate dehydratase large subunit: leuC; 3-isopropylmalate/(R)-2-methylmalate dehydratase small subunit: leuD.
(4) D-erythro-3-Methylmalate => 2-Oxobutanoate. 2-Oxobutanoate + CO2 + NADH + H+ <=> D-erythro-3-Methylmalate + NAD+ (R00994, EC 1.1.1.85). Catalysed by 3-isopropylmalate dehydrogenase: leuB (CO695_09900).

Cysteine biosynthesis, methionine => cysteine (module M00609, partly present)
(1) L-Methionine => S-Adenosyl-L-methionine. Orthophosphate + Diphosphate + S-Adenosyl-L-methionine <=> ATP + L-Methionine + H2O (R00177, EC 2.5.1.6). Catalysed by S-adenosylmethionine synthetase: metK (CO695_09850).
(2) S-Adenosyl-L-methionine => S-Adenosyl-L-homocysteine. Reaction R10404. No gene is listed for this step.
(3) S-Adenosyl-L-homocysteine => S-Ribosyl-L-homocysteine. S-Adenosyl-L-homocysteine + H2O <=> S-Ribosyl-L-homocysteine + Adenine (R00194, EC 3.2.2.9). Catalysed by adenosylhomocysteine nucleosidase: CO695_09270.
(4) S-Ribosyl-L-homocysteine => L-Homocysteine. S-Ribosyl-L-homocysteine <=> (S)-4,5-Dihydroxypentane-2,3-dione + L-Homocysteine (R01291, EC 4.4.1.21). Catalysed by S-ribosylhomocysteine lyase: CO695_00250.
(5) L-Homocysteine => L-Cystathionine. Reaction R10305. No gene is listed for this step.
(6) L-Cystathionine => L-Cysteine. Reaction R01001. No gene is listed for this step.

Formaldehyde assimilation, ribulose monophosphate pathway (module M00345, partly present)
(1) D-Ribulose 5-phosphate + Formaldehyde <=> D-arabino-Hex-3-ulose 6-phosphate. Reaction R05338. No gene is listed for this step.
(2) D-arabino-Hex-3-ulose 6-phosphate <=> D-Fructose 6-phosphate. Reaction R05339. No gene is listed for this step.
(3) D-Fructose 6-phosphate <=> D-Fructose 1,6-bisphosphate. ATP + D-Fructose 6-phosphate <=> ADP + D-Fructose 1,6-bisphosphate (R00756, EC 2.7.1.11). Catalysed by 6-phosphofructokinase 1: pfkA (CO695_05105).
(4) D-Fructose 1,6-bisphosphate <=> D-Glyceraldehyde 3-phosphate. D-Fructose 1,6-bisphosphate <=> Glycerone phosphate + D-Glyceraldehyde 3-phosphate (R01068, EC 4.1.2.13). Catalysed by fructose-bisphosphate aldolase, class II: CO695_01080.

Further reactions
* N-Acetyl-L-citrulline => L-Citrulline. N-Acetyl-L-citrulline + H2O <=> Acetate + L-Citrulline (R09107, EC 3.5.1.16). Catalysed by acetylornithine deacetylase: CO695_05255.
* L-2-Amino-6-oxoheptanedioate => meso-2,6-Diaminoheptanedioate. meso-2,6-Diaminoheptanedioate + NADP+ + H2O <=> L-2-Amino-6-oxoheptanedioate + Ammonia + NADPH + H+ (R02755, EC 1.4.1.16). Catalysed by diaminopimelate dehydrogenase: CO695_09150.
* L-Threonine => 2-Oxobutanoate. L-Threonine <=> 2-Oxobutanoate + Ammonia (R00996, EC 4.3.1.19). Catalysed by threonine dehydratase: ilvA (CO695_05675).
* O-Phospho-L-homoserine => L-Threonine. O-Phospho-L-homoserine + H2O <=> L-Threonine + Orthophosphate (R01466, EC 4.2.3.1). Catalysed by threonine synthase: CO695_01650.
* Prephenate => L-Arogenate. Oxaloacetate + L-Arogenate <=> L-Aspartate + Prephenate (R01731, EC 2.6.1.57). Catalysed by aromatic-amino-acid transaminase: CO695_02170.
* L-Arogenate => L-Phenylalanine. L-Arogenate <=> L-Phenylalanine + H2O + CO2 (R00691, EC 4.2.1.51). Catalysed by chorismate mutase / prephenate dehydratase: pheA.
* D-Ribose 5-phosphate => 5-Phospho-alpha-D-ribose 1-diphosphate. ATP + D-Ribose 5-phosphate <=> AMP + 5-Phospho-alpha-D-ribose 1-diphosphate (R01049, EC 2.7.6.1). Catalysed by ribose-phosphate pyrophosphokinase: CO695_15435.
* 3-Methyl-2-oxobutanoic acid => alpha-Isopropylmalate. alpha-Isopropylmalate + CoA <=> Acetyl-CoA + 3-Methyl-2-oxobutanoic acid + H2O (R01213, EC 2.3.3.13). Catalysed by 2-isopropylmalate synthase: CO695_09905.
* alpha-Isopropylmalate => (2R,3S)-3-Isopropylmalate. (2R,3S)-3-Isopropylmalate <=> alpha-Isopropylmalate (R10170, EC 4.2.1.33). Catalysed by 3-isopropylmalate/(R)-2-methylmalate dehydratase large subunit: leuC; 3-isopropylmalate/(R)-2-methylmalate dehydratase small subunit: leuD.
* (2R,3S)-3-Isopropylmalate => 4-Methyl-2-oxopentanoate. (2R,3S)-3-Isopropylmalate + NAD+ <=> 4-Methyl-2-oxopentanoate + CO2 + NADH + H+ (R10052, EC 1.1.1.85). Catalysed by 3-isopropylmalate dehydrogenase: leuB.
* L-Aspartate <=> Oxaloacetate. L-Aspartate + 2-Oxoglutarate <=> Oxaloacetate + L-Glutamate (R00355, EC 2.6.1.1). Catalysed by aspartate aminotransferase: CO695_17305.
* L-Aspartate => L-Asparagine. ATP + L-Aspartate + Ammonia <=> AMP + Diphosphate + L-Asparagine (R00483, EC 6.3.1.1). Catalysed by aspartate--ammonia ligase: CO695_04480.
* L-Glutamate => L-Glutamine. ATP + L-Glutamate + Ammonia <=> ADP + Orthophosphate + L-Glutamine (R00253, EC 6.3.1.2). Catalysed by glutamine synthetase: glnA (CO695_03410).
* L-Glutamine => L-Glutamate. 2 L-Glutamate + NADP+ <=> L-Glutamine + 2-Oxoglutarate + NADPH + H+ (R00114, EC 1.4.1.13). Catalysed by glutamate synthase (NADPH) small chain: CO695_07665.
* L-Threonine <=> Glycine. L-Threonine <=> Glycine + Acetaldehyde (R00751, EC 4.1.2.48). Catalysed by threonine aldolase: CO695_07420, CO695_14590.
* Glycine <=> L-Serine. 5,10-Methylenetetrahydrofolate + Glycine + H2O <=> Tetrahydrofolate + L-Serine (R00945, EC 2.1.2.1). Catalysed by glycine hydroxymethyltransferase: CO695_11145.
* L-Serine => Pyruvate. L-Serine <=> Pyruvate + Ammonia (R00220, EC 4.3.1.17, 4.3.1.19). Catalysed by L-serine dehydratase: CO695_13900, CO695_17945; threonine dehydratase: ilvA.
* 2-Oxoglutarate <=> L-Glutamate. L-Alanine + 2-Oxoglutarate <=> Pyruvate + L-Glutamate (R00258, EC 2.6.1.2). Catalysed by alanine-synthesizing transaminase: CO695_11765.
* (S)-1-Pyrroline-5-carboxylate => L-Proline. L-Proline + NAD+ <=> (S)-1-Pyrroline-5-carboxylate + NADH + H+ (R01248, EC 1.5.1.2). Catalysed by pyrroline-5-carboxylate reductase: CO695_00480.
* O-Phospho-L-serine => L-Cysteine. O-Phospho-L-serine + Hydrogen sulfide <=> L-Cysteine + Orthophosphate (R07274, EC 2.5.1.47). Catalysed by cysteine synthase: cysK.
* O-Acetyl-L-serine => S-Sulfo-L-cysteine. O-Acetyl-L-serine + Thiosulfate <=> S-Sulfo-L-cysteine + Acetate (R03132, EC 2.5.1.144). Catalysed by S-sulfo-L-cysteine synthase (O-acetyl-L-serine-dependent): cysM (CO695_11315).
* L-Histidinol => L-Histidine. L-Histidinol + 2 NAD+ + H2O <=> L-Histidine + 2 NADH + 2 H+ (R01158, EC 1.1.1.23). Catalysed by histidinol dehydrogenase: hisD.
* L-Leucine <=> 4-Methyl-2-oxopentanoate. L-Leucine + 2-Oxoglutarate <=> 4-Methyl-2-oxopentanoate + L-Glutamate (R01090, EC 2.6.1.42). Catalysed by branched-chain amino acid aminotransferase: CO695_05665.

Modules complete in this genome
* Lysine biosynthesis, DAP dehydrogenase pathway, aspartate => lysine (M00526)
* Valine/isoleucine biosynthesis, pyruvate => valine / 2-oxobutanoate => isoleucine (M00019)
* Serine biosynthesis, glycerate-3P => serine (M00020)
* Cysteine biosynthesis, serine => cysteine (M00021)
* Shikimate pathway, phosphoenolpyruvate + erythrose-4P => chorismate (M00022)
* Tryptophan biosynthesis, chorismate => tryptophan (M00023)
* Phenylalanine biosynthesis, chorismate => phenylpyruvate => phenylalanine (M00024)
* Tyrosine biosynthesis, chorismate => HPP => tyrosine (M00025)
* Histidine biosynthesis, PRPP => histidine (M00026)
* Ornithine biosynthesis, glutamate => ornithine (M00028)
* Citrate cycle, first carbon oxidation, oxaloacetate => 2-oxoglutarate (M00010)
* Glycolysis, core module involving three-carbon compounds (M00002)
* PRPP biosynthesis, ribose-5P => PRPP (M00005)
* Pentose phosphate pathway, non-oxidative phase, fructose-6P => ribose-5P (M00007)
* Proline biosynthesis, glutamate => proline (M00015)
* Lysine biosynthesis, succinyl-DAP pathway, aspartate => lysine (M00016)
* Methionine biosynthesis, aspartate => homoserine => methionine (M00017)
* Threonine biosynthesis, aspartate => homoserine => threonine (M00018)
* Isoleucine biosynthesis, threonine => 2-oxobutanoate => isoleucine (M00570)
* Leucine biosynthesis, 2-oxoisovalerate => 2-oxoisocaproate (M00432)
* Arginine biosynthesis, ornithine => arginine (M00844)
